Ascorbate and aldarate metabolism - Chryseobacterium sp. 6424
KEGG pathway chrz00053
Organism: Chryseobacterium sp. 6424 (Prokaryotes > Bacteria > Bacteroidota > Chryseobacterium)
The steps and any description are KEGG's general ones. This genome's genes are matched to them by orthology.
Class: Metabolism > Carbohydrate metabolism

[UDP-GlcA/GalA biosynthesis, UDP-Glc => UDP-GlcA => UDP-GalA (module M00999, complete in this genome)]
Step 1: UDP-glucose => UDP-glucuronate. UDP-glucose + H2O + 2 NAD+ <=> UDP-glucuronate + 2 NADH + 2 H+ (R00286, EC 1.1.1.22). Catalysed by UDPglucose 6-dehydrogenase: CO230_10780.
Step 2: UDP-glucuronate <=> UDP-D-galacturonate (R01385, EC 5.1.3.6). Catalysed by UDP-glucuronate 4-epimerase: CO230_11525.

[Further reactions]
- D-Glucuronolactone <=> D-Glucarate. D-Glucuronolactone + NAD+ + 2 H2O <=> D-Glucarate + NADH + H+ (R02957, EC 1.2.1.3). Catalysed by aldehyde dehydrogenase (NAD+): CO230_07190.
- 2,5-Dioxopentanoate <=> 2-Oxoglutarate. 2,5-Dioxopentanoate + NADP+ + H2O <=> 2-Oxoglutarate + NADPH + H+ (R00264, EC 1.2.1.3). Catalysed by aldehyde dehydrogenase (NAD+): CO230_07190.

[Modules complete in this genome]
- UDP-GlcA/GalA biosynthesis, UDP-Glc => UDP-GlcA => UDP-GalA (M00999)
